# Neuropathy target esterase (gene PNPLA6, UniProt Q8IY17, HMDBP10677, locus 19p13.2); also called Patatin-like phospholipase domain-containing protein 6 (part 10 of 10)

Organism: Homo sapiens

## Associated metabolites
PC(P-18:0/20:4(5Z,8Z,11Z,13E)+=O(15)); PC(P-18:0/20:4(5Z,8Z,11Z,13E)-OH(15S)); PC(P-18:0/20:4(5Z,8Z,11Z,14Z)-OH(16R)); PC(P-18:0/20:4(5Z,8Z,11Z,14Z)-OH(17)); PC(P-18:0/20:4(5Z,8Z,11Z,14Z)-OH(18R)); PC(P-18:0/20:4(5Z,8Z,11Z,14Z)-OH(19S)); PC(P-18:0/20:4(5Z,8Z,11Z,14Z)-OH(20)); PC(P-18:0/20:4(6E,8Z,11Z,13E)-2OH(5S,15S)); PC(P-18:0/20:4(6E,8Z,11Z,14Z)+=O(5)); PC(P-18:0/20:4(6E,8Z,11Z,14Z)-OH(5S)); PC(P-18:0/20:4(6Z,8E,10E,14Z)-2OH(5S,12R)); PC(P-18:0/20:4(7E,9E,11Z,13E)-3OH(5S,6R,15S)); PC(P-18:0/20:4(8Z,11Z,14Z,17Z)-2OH(5S,6R)); PC(P-18:0/20:5(5Z,8Z,10E,14Z,17Z)-OH(12)); PC(P-18:0/20:5(5Z,8Z,11Z,14Z,16E)-OH(18)); PC(P-18:0/20:5(5Z,8Z,11Z,14Z,16E)-OH(18R)); PC(P-18:0/20:5(6E,8Z,11Z,14Z,17Z)-OH(5)); PC(P-18:0/20:5(7Z,9Z,11E,13E,17Z)-3OH(5,6,15)); PC(P-18:0/22:5(4Z,7Z,10Z,13Z,19Z)-O(16,17)); PC(P-18:0/22:6(4Z,7Z,10Z,12E,16Z,19Z)-OH(14)); PC(P-18:0/22:6(4Z,7Z,10Z,13E,15E,19Z)-OH(17)); PC(P-18:0/22:6(4Z,7Z,11E,13Z,15E,19Z)-2OH(10S,17)); PC(P-18:0/22:6(4Z,8Z,10Z,13Z,16Z,19Z)-OH(7)); PC(P-18:0/22:6(5Z,7Z,10Z,13Z,16Z,19Z)-OH(4)); PC(P-18:0/22:6(5Z,8E,10Z,13Z,15E,19Z)-2OH(7S, 17S)); PC(P-18:0/5-iso PGF2VI); PC(P-18:0/6 keto-PGF1alpha); PC(P-18:0/LTE4); PC(P-18:0/P-18:1(11Z)); PC(P-18:0/P-18:1(9Z)); PC(P-18:0/PGD1); PC(P-18:0/PGD2); PC(P-18:0/PGE1); PC(P-18:0/PGE2); PC(P-18:0/PGF1alpha); PC(P-18:0/PGF2alpha); PC(P-18:0/PGJ2); PC(P-18:0/TXB2); PC(P-18:1(11Z)/18:1(12Z)-2OH(9,10)); PC(P-18:1(11Z)/18:1(12Z)-O(9S,10R)); PC(P-18:1(11Z)/18:1(9Z)-O(12,13)); PC(P-18:1(11Z)/18:2(10E,12Z)+=O(9)); PC(P-18:1(11Z)/18:2(9Z,11E)+=O(13)); PC(P-18:1(11Z)/18:3(10,12,15)-OH(9)); PC(P-18:1(11Z)/18:3(9,11,15)-OH(13)); PC(P-18:1(11Z)/20:3(5Z,11Z,14Z)-O(8,9)); PC(P-18:1(11Z)/20:3(5Z,8Z,11Z)-O(14R,15S)); PC(P-18:1(11Z)/20:3(5Z,8Z,14Z)-O(11S,12R)); PC(P-18:1(11Z)/20:3(6,8,11)-OH(5)); PC(P-18:1(11Z)/20:3(8Z,11Z,14Z)-2OH(5,6)); PC(P-18:1(11Z)/20:3(8Z,11Z,14Z)-O(5,6)); PC(P-18:1(11Z)/20:4(5E,8Z,12Z,14Z)-OH(11R)); PC(P-18:1(11Z)/20:4(5Z,7E,11Z,14Z)-OH(9)); PC(P-18:1(11Z)/20:4(5Z,8Z,10E,14Z)-OH(12S)); PC(P-18:1(11Z)/20:4(5Z,8Z,11Z,13E)+=O(15)); PC(P-18:1(11Z)/20:4(5Z,8Z,11Z,13E)-OH(15S)); PC(P-18:1(11Z)/20:4(5Z,8Z,11Z,14Z)-OH(16R)); PC(P-18:1(11Z)/20:4(5Z,8Z,11Z,14Z)-OH(17)); PC(P-18:1(11Z)/20:4(5Z,8Z,11Z,14Z)-OH(18R)); PC(P-18:1(11Z)/20:4(5Z,8Z,11Z,14Z)-OH(19S)); PC(P-18:1(11Z)/20:4(5Z,8Z,11Z,14Z)-OH(20)); PC(P-18:1(11Z)/20:4(6E,8Z,11Z,13E)-2OH(5S,15S)); PC(P-18:1(11Z)/20:4(6E,8Z,11Z,14Z)+=O(5)); PC(P-18:1(11Z)/20:4(6E,8Z,11Z,14Z)-OH(5S)); PC(P-18:1(11Z)/20:4(6Z,8E,10E,14Z)-2OH(5S,12R)); PC(P-18:1(11Z)/20:4(7E,9E,11Z,13E)-3OH(5S,6R,15S)); PC(P-18:1(11Z)/20:4(8Z,11Z,14Z,17Z)-2OH(5S,6R)); PC(P-18:1(11Z)/20:5(5Z,8Z,10E,14Z,17Z)-OH(12)); PC(P-18:1(11Z)/20:5(5Z,8Z,11Z,14Z,16E)-OH(18)); PC(P-18:1(11Z)/20:5(5Z,8Z,11Z,14Z,16E)-OH(18R)); PC(P-18:1(11Z)/20:5(6E,8Z,11Z,14Z,17Z)-OH(5)); PC(P-18:1(11Z)/20:5(7Z,9Z,11E,13E,17Z)-3OH(5,6,15)); PC(P-18:1(11Z)/22:5(4Z,7Z,10Z,13Z,19Z)-O(16,17)); PC(P-18:1(11Z)/22:6(4Z,7Z,10Z,12E,16Z,19Z)-OH(14)); PC(P-18:1(11Z)/22:6(4Z,7Z,10Z,13E,15E,19Z)-OH(17)); PC(P-18:1(11Z)/22:6(4Z,7Z,11E,13Z,15E,19Z)-2OH(10S,17)); PC(P-18:1(11Z)/22:6(4Z,8Z,10Z,13Z,16Z,19Z)-OH(7)); PC(P-18:1(11Z)/22:6(5Z,7Z,10Z,13Z,16Z,19Z)-OH(4)); PC(P-18:1(11Z)/22:6(5Z,8E,10Z,13Z,15E,19Z)-2OH(7S, 17S)); PC(P-18:1(11Z)/5-iso PGF2VI); PC(P-18:1(11Z)/6 keto-PGF1alpha); PC(P-18:1(11Z)/LTE4); PC(P-18:1(11Z)/P-16:0); PC(P-18:1(11Z)/P-18:0); PC(P-18:1(11Z)/P-18:1(11Z)); PC(P-18:1(11Z)/P-18:1(9Z)); PC(P-18:1(11Z)/PGD1); PC(P-18:1(11Z)/PGD2); PC(P-18:1(11Z)/PGE1); PC(P-18:1(11Z)/PGE2); PC(P-18:1(11Z)/PGF1alpha); PC(P-18:1(11Z)/PGF2alpha); PC(P-18:1(11Z)/PGJ2); PC(P-18:1(11Z)/TXB2); PC(P-18:1(9Z)/18:1(12Z)-2OH(9,10)); PC(P-18:1(9Z)/18:1(12Z)-O(9S,10R)); PC(P-18:1(9Z)/18:1(9Z)-O(12,13)); PC(P-18:1(9Z)/18:2(10E,12Z)+=O(9)); PC(P-18:1(9Z)/18:2(9Z,11E)+=O(13)); PC(P-18:1(9Z)/18:3(10,12,15)-OH(9)); PC(P-18:1(9Z)/18:3(9,11,15)-OH(13)); PC(P-18:1(9Z)/20:3(5Z,11Z,14Z)-O(8,9)); PC(P-18:1(9Z)/20:3(5Z,8Z,11Z)-O(14R,15S)); PC(P-18:1(9Z)/20:3(5Z,8Z,14Z)-O(11S,12R)); PC(P-18:1(9Z)/20:3(6,8,11)-OH(5)); PC(P-18:1(9Z)/20:3(8Z,11Z,14Z)-2OH(5,6)); PC(P-18:1(9Z)/20:3(8Z,11Z,14Z)-O(5,6)); PC(P-18:1(9Z)/20:4(5E,8Z,12Z,14Z)-OH(11R)); PC(P-18:1(9Z)/20:4(5Z,7E,11Z,14Z)-OH(9)); PC(P-18:1(9Z)/20:4(5Z,8Z,10E,14Z)-OH(12S)); PC(P-18:1(9Z)/20:4(5Z,8Z,11Z,13E)+=O(15)); PC(P-18:1(9Z)/20:4(5Z,8Z,11Z,13E)-OH(15S)); PC(P-18:1(9Z)/20:4(5Z,8Z,11Z,14Z)-OH(16R)); PC(P-18:1(9Z)/20:4(5Z,8Z,11Z,14Z)-OH(17)); PC(P-18:1(9Z)/20:4(5Z,8Z,11Z,14Z)-OH(18R)); PC(P-18:1(9Z)/20:4(5Z,8Z,11Z,14Z)-OH(19S)); PC(P-18:1(9Z)/20:4(5Z,8Z,11Z,14Z)-OH(20)); PC(P-18:1(9Z)/20:4(6E,8Z,11Z,13E)-2OH(5S,15S)); PC(P-18:1(9Z)/20:4(6E,8Z,11Z,14Z)+=O(5)); PC(P-18:1(9Z)/20:4(6E,8Z,11Z,14Z)-OH(5S)); PC(P-18:1(9Z)/20:4(6Z,8E,10E,14Z)-2OH(5S,12R)); PC(P-18:1(9Z)/20:4(7E,9E,11Z,13E)-3OH(5S,6R,15S)); PC(P-18:1(9Z)/20:4(8Z,11Z,14Z,17Z)-2OH(5S,6R)); PC(P-18:1(9Z)/20:5(5Z,8Z,10E,14Z,17Z)-OH(12)); PC(P-18:1(9Z)/20:5(5Z,8Z,11Z,14Z,16E)-OH(18)); PC(P-18:1(9Z)/20:5(5Z,8Z,11Z,14Z,16E)-OH(18R)); PC(P-18:1(9Z)/20:5(6E,8Z,11Z,14Z,17Z)-OH(5)); PC(P-18:1(9Z)/20:5(7Z,9Z,11E,13E,17Z)-3OH(5,6,15)); PC(P-18:1(9Z)/22:5(4Z,7Z,10Z,13Z,19Z)-O(16,17)); PC(P-18:1(9Z)/22:6(4Z,7Z,10Z,12E,16Z,19Z)-OH(14)); PC(P-18:1(9Z)/22:6(4Z,7Z,10Z,13E,15E,19Z)-OH(17)); PC(P-18:1(9Z)/22:6(4Z,7Z,11E,13Z,15E,19Z)-2OH(10S,17)); PC(P-18:1(9Z)/22:6(4Z,8Z,10Z,13Z,16Z,19Z)-OH(7)); PC(P-18:1(9Z)/22:6(5Z,7Z,10Z,13Z,16Z,19Z)-OH(4)); PC(P-18:1(9Z)/22:6(5Z,8E,10Z,13Z,15E,19Z)-2OH(7S, 17S)); PC(P-18:1(9Z)/5-iso PGF2VI); PC(P-18:1(9Z)/6 keto-PGF1alpha); PC(P-18:1(9Z)/LTE4); PC(P-18:1(9Z)/P-16:0); PC(P-18:1(9Z)/P-18:0); PC(P-18:1(9Z)/P-18:1(11Z)); PC(P-18:1(9Z)/P-18:1(9Z)); PC(P-18:1(9Z)/PGD1); PC(P-18:1(9Z)/PGD2); PC(P-18:1(9Z)/PGE1); PC(P-18:1(9Z)/PGE2); PC(P-18:1(9Z)/PGF1alpha); PC(P-18:1(9Z)/PGF2alpha); PC(P-18:1(9Z)/PGJ2); PC(P-18:1(9Z)/TXB2); PC(PGD1/14:0); PC(PGD1/14:1(9Z)); PC(PGD1/16:0); PC(PGD1/16:1(9Z)); PC(PGD1/17:0); PC(PGD1/18:0); PC(PGD1/18:1(11Z)); PC(PGD1/18:1(9Z)); PC(PGD1/18:2(9Z,12Z)); PC(PGD1/18:3(6Z,9Z,12Z)); PC(PGD1/18:3(9Z,12Z,15Z)); PC(PGD1/18:4(6Z,9Z,12Z,15Z)); PC(PGD1/20:0); PC(PGD1/20:1(11Z)); PC(PGD1/20:2(11Z,14Z)); PC(PGD1/20:3(5Z,8Z,11Z)); PC(PGD1/20:3(8Z,11Z,14Z)); PC(PGD1/20:4(5Z,8Z,11Z,14Z)); PC(PGD1/20:4(8Z,11Z,14Z,17Z)); PC(PGD1/20:5(5Z,8Z,11Z,14Z,17Z)); PC(PGD1/22:0); PC(PGD1/22:1(13Z)); PC(PGD1/22:2(13Z,16Z)); PC(PGD1/22:3(10Z,13Z,16Z)); PC(PGD1/22:4(7Z,10Z,13Z,16Z)); PC(PGD1/22:5(4Z,7Z,10Z,13Z,16Z)); PC(PGD1/22:5(7Z,10Z,13Z,16Z,19Z)); PC(PGD1/22:6(4Z,7Z,10Z,13Z,16Z,19Z)); PC(PGD1/24:0); PC(PGD1/24:1(15Z)); PC(PGD1/2:0); PC(PGD1/DiMe(11,3)); PC(PGD1/DiMe(11,5)); PC(PGD1/DiMe(13,5)); PC(PGD1/DiMe(9,3)); PC(PGD1/DiMe(9,5)); PC(PGD1/P-16:0); PC(PGD1/P-18:0); PC(PGD1/P-18:1(11Z)); PC(PGD1/P-18:1(9Z)); PC(PGD2/14:0); PC(PGD2/14:1(9Z)); PC(PGD2/15:0); PC(PGD2/16:0); PC(PGD2/16:1(9Z)); PC(PGD2/17:0); PC(PGD2/18:0); PC(PGD2/18:1(11Z)); PC(PGD2/18:1(9Z)); PC(PGD2/18:2(9Z,12Z)); PC(PGD2/18:3(6Z,9Z,12Z)); PC(PGD2/18:3(9Z,12Z,15Z)); PC(PGD2/18:4(6Z,9Z,12Z,15Z)); PC(PGD2/20:0); PC(PGD2/20:1(11Z)); PC(PGD2/20:2(11Z,14Z)); PC(PGD2/20:3(5Z,8Z,11Z)); PC(PGD2/20:3(8Z,11Z,14Z)); PC(PGD2/20:4(5Z,8Z,11Z,14Z)); PC(PGD2/20:4(8Z,11Z,14Z,17Z)); PC(PGD2/20:5(5Z,8Z,11Z,14Z,17Z)); PC(PGD2/22:0); PC(PGD2/22:1(13Z)); PC(PGD2/22:2(13Z,16Z)); PC(PGD2/22:3(10Z,13Z,16Z)); PC(PGD2/22:4(7Z,10Z,13Z,16Z)); PC(PGD2/22:5(4Z,7Z,10Z,13Z,16Z)); PC(PGD2/22:5(7Z,10Z,13Z,16Z,19Z)); PC(PGD2/22:6(4Z,7Z,10Z,13Z,16Z,19Z)); PC(PGD2/24:0); PC(PGD2/24:1(15Z)); PC(PGD2/2:0); PC(PGD2/DiMe(11,3)); PC(PGD2/DiMe(11,5)); PC(PGD2/DiMe(13,5)); PC(PGD2/DiMe(9,3)); PC(PGD2/DiMe(9,5)); PC(PGD2/P-16:0); PC(PGD2/P-18:0); PC(PGD2/P-18:1(11Z)); PC(PGD2/P-18:1(9Z)); PC(PGE1/14:0); PC(PGE1/14:1(9Z)); PC(PGE1/15:0); PC(PGE1/16:0); PC(PGE1/16:1(9Z)); PC(PGE1/17:0); PC(PGE1/18:0); PC(PGE1/18:1(11Z)); PC(PGE1/18:1(9Z)); PC(PGE1/18:2(9Z,12Z)); PC(PGE1/18:3(6Z,9Z,12Z)); PC(PGE1/18:3(9Z,12Z,15Z)); PC(PGE1/18:4(6Z,9Z,12Z,15Z)); PC(PGE1/20:0); PC(PGE1/20:1(11Z)); PC(PGE1/20:2(11Z,14Z)); PC(PGE1/20:3(5Z,8Z,11Z)); PC(PGE1/20:3(8Z,11Z,14Z)); PC(PGE1/20:4(5Z,8Z,11Z,14Z)); PC(PGE1/20:4(8Z,11Z,14Z,17Z)); PC(PGE1/20:5(5Z,8Z,11Z,14Z,17Z)); PC(PGE1/22:0); PC(PGE1/22:1(13Z)); PC(PGE1/22:2(13Z,16Z)); PC(PGE1/22:3(10Z,13Z,16Z)); PC(PGE1/22:4(7Z,10Z,13Z,16Z)); PC(PGE1/22:5(4Z,7Z,10Z,13Z,16Z)); PC(PGE1/22:5(7Z,10Z,13Z,16Z,19Z)); PC(PGE1/22:6(4Z,7Z,10Z,13Z,16Z,19Z)); PC(PGE1/24:0); PC(PGE1/24:1(15Z)); PC(PGE1/2:0); PC(PGE1/DiMe(11,3)); PC(PGE1/DiMe(11,5)); PC(PGE1/DiMe(13,5)); PC(PGE1/DiMe(9,3)); PC(PGE1/DiMe(9,5)); PC(PGE1/P-16:0); PC(PGE1/P-18:0); PC(PGE1/P-18:1(11Z)); PC(PGE1/P-18:1(9Z)); PC(PGE2/14:0); PC(PGE2/14:1(9Z)); PC(PGE2/15:0); PC(PGE2/16:0); PC(PGE2/16:1(9Z)); PC(PGE2/17:0); PC(PGE2/18:0); PC(PGE2/18:1(11Z)); PC(PGE2/18:1(9Z)); PC(PGE2/18:2(9Z,12Z)); PC(PGE2/18:3(6Z,9Z,12Z)); PC(PGE2/18:3(9Z,12Z,15Z)); PC(PGE2/18:4(6Z,9Z,12Z,15Z)); PC(PGE2/20:0); PC(PGE2/20:1(11Z)); PC(PGE2/20:2(11Z,14Z)); PC(PGE2/20:3(5Z,8Z,11Z)); PC(PGE2/20:3(8Z,11Z,14Z)); PC(PGE2/20:4(5Z,8Z,11Z,14Z)); PC(PGE2/20:4(8Z,11Z,14Z,17Z)); PC(PGE2/20:5(5Z,8Z,11Z,14Z,17Z)); PC(PGE2/22:0); PC(PGE2/22:1(13Z)); PC(PGE2/22:2(13Z,16Z)); PC(PGE2/22:3(10Z,13Z,16Z)); PC(PGE2/22:4(7Z,10Z,13Z,16Z)); PC(PGE2/22:5(4Z,7Z,10Z,13Z,16Z)); PC(PGE2/22:5(7Z,10Z,13Z,16Z,19Z)); PC(PGE2/22:6(4Z,7Z,10Z,13Z,16Z,19Z)); PC(PGE2/24:0); PC(PGE2/24:1(15Z)); PC(PGE2/2:0); PC(PGE2/DiMe(11,3)); PC(PGE2/DiMe(11,5)); PC(PGE2/DiMe(13,5)); PC(PGE2/DiMe(9,3)); PC(PGE2/DiMe(9,5)); PC(PGE2/P-16:0); PC(PGE2/P-18:0); PC(PGE2/P-18:1(11Z)); PC(PGE2/P-18:1(9Z)); PC(PGF1alpha/14:0); PC(PGF1alpha/14:1(9Z)); PC(PGF1alpha/15:0); PC(PGF1alpha/16:0); PC(PGF1alpha/16:1(9Z)); PC(PGF1alpha/17:0); PC(PGF1alpha/18:0); PC(PGF1alpha/18:1(11Z)); PC(PGF1alpha/18:1(9Z)); PC(PGF1alpha/18:2(9Z,12Z)); PC(PGF1alpha/18:3(6Z,9Z,12Z)); PC(PGF1alpha/18:3(9Z,12Z,15Z)); PC(PGF1alpha/18:4(6Z,9Z,12Z,15Z)); PC(PGF1alpha/20:0); PC(PGF1alpha/20:1(11Z)); PC(PGF1alpha/20:2(11Z,14Z)); PC(PGF1alpha/20:3(5Z,8Z,11Z)); PC(PGF1alpha/20:3(8Z,11Z,14Z)); PC(PGF1alpha/20:4(5Z,8Z,11Z,14Z)); PC(PGF1alpha/20:4(8Z,11Z,14Z,17Z)); PC(PGF1alpha/20:5(5Z,8Z,11Z,14Z,17Z)); PC(PGF1alpha/22:0); PC(PGF1alpha/22:1(13Z)); PC(PGF1alpha/22:2(13Z,16Z)); PC(PGF1alpha/22:3(10Z,13Z,16Z)); PC(PGF1alpha/22:4(7Z,10Z,13Z,16Z)); PC(PGF1alpha/22:5(4Z,7Z,10Z,13Z,16Z)); PC(PGF1alpha/22:5(7Z,10Z,13Z,16Z,19Z)); PC(PGF1alpha/22:6(4Z,7Z,10Z,13Z,16Z,19Z)); PC(PGF1alpha/24:0); PC(PGF1alpha/24:1(15Z)); PC(PGF1alpha/2:0); PC(PGF1alpha/DiMe(11,3)); PC(PGF1alpha/DiMe(11,5)); PC(PGF1alpha/DiMe(13,5)); PC(PGF1alpha/DiMe(9,3)); PC(PGF1alpha/DiMe(9,5)); PC(PGF1alpha/P-16:0); PC(PGF1alpha/P-18:0); PC(PGF1alpha/P-18:1(11Z)); PC(PGF1alpha/P-18:1(9Z)); PC(PGF2alpha/14:0); PC(PGF2alpha/14:1(9Z)); PC(PGF2alpha/15:0); PC(PGF2alpha/16:0); PC(PGF2alpha/16:1(9Z)); PC(PGF2alpha/17:0); PC(PGF2alpha/18:0); PC(PGF2alpha/18:1(11Z)); PC(PGF2alpha/18:1(9Z)); PC(PGF2alpha/18:2(9Z,12Z)); PC(PGF2alpha/18:3(6Z,9Z,12Z)); PC(PGF2alpha/18:3(9Z,12Z,15Z)); PC(PGF2alpha/18:4(6Z,9Z,12Z,15Z)); PC(PGF2alpha/20:0); PC(PGF2alpha/20:1(11Z)); PC(PGF2alpha/20:2(11Z,14Z)); PC(PGF2alpha/20:3(5Z,8Z,11Z)); PC(PGF2alpha/20:3(8Z,11Z,14Z)); PC(PGF2alpha/20:4(5Z,8Z,11Z,14Z)); PC(PGF2alpha/20:4(8Z,11Z,14Z,17Z)); PC(PGF2alpha/20:5(5Z,8Z,11Z,14Z,17Z)); PC(PGF2alpha/22:0); PC(PGF2alpha/22:1(13Z)); PC(PGF2alpha/22:2(13Z,16Z)); PC(PGF2alpha/22:3(10Z,13Z,16Z)); PC(PGF2alpha/22:4(7Z,10Z,13Z,16Z)); PC(PGF2alpha/22:5(4Z,7Z,10Z,13Z,16Z)); PC(PGF2alpha/22:5(7Z,10Z,13Z,16Z,19Z)); PC(PGF2alpha/22:6(4Z,7Z,10Z,13Z,16Z,19Z)); PC(PGF2alpha/24:0); PC(PGF2alpha/24:1(15Z)); PC(PGF2alpha/2:0); PC(PGF2alpha/DiMe(11,3)); PC(PGF2alpha/DiMe(11,5)); PC(PGF2alpha/DiMe(13,5)); PC(PGF2alpha/DiMe(9,3)); PC(PGF2alpha/DiMe(9,5)); PC(PGF2alpha/P-16:0); PC(PGF2alpha/P-18:0); PC(PGF2alpha/P-18:1(11Z)); PC(PGF2alpha/P-18:1(9Z)); PC(PGJ2/14:0); PC(PGJ2/14:1(9Z)); PC(PGJ2/15:0); PC(PGJ2/16:0); PC(PGJ2/16:1(9Z)); PC(PGJ2/17:0); PC(PGJ2/18:0); PC(PGJ2/18:1(11Z)); PC(PGJ2/18:1(9Z)); PC(PGJ2/18:2(9Z,12Z)); PC(PGJ2/18:3(6Z,9Z,12Z)); PC(PGJ2/18:3(9Z,12Z,15Z)); PC(PGJ2/18:4(6Z,9Z,12Z,15Z)); PC(PGJ2/20:0); PC(PGJ2/20:1(11Z)); PC(PGJ2/20:2(11Z,14Z)); PC(PGJ2/20:3(5Z,8Z,11Z)); PC(PGJ2/20:3(8Z,11Z,14Z)); PC(PGJ2/20:4(5Z,8Z,11Z,14Z)); PC(PGJ2/20:4(8Z,11Z,14Z,17Z)); PC(PGJ2/20:5(5Z,8Z,11Z,14Z,17Z)); PC(PGJ2/22:0); PC(PGJ2/22:1(13Z)); PC(PGJ2/22:2(13Z,16Z)); PC(PGJ2/22:3(10Z,13Z,16Z)); PC(PGJ2/22:4(7Z,10Z,13Z,16Z)); PC(PGJ2/22:5(4Z,7Z,10Z,13Z,16Z)); PC(PGJ2/22:5(7Z,10Z,13Z,16Z,19Z)); PC(PGJ2/22:6(4Z,7Z,10Z,13Z,16Z,19Z)); PC(PGJ2/24:0); PC(PGJ2/24:1(15Z)); PC(PGJ2/2:0); PC(PGJ2/DiMe(11,3)); PC(PGJ2/DiMe(11,5)); PC(PGJ2/DiMe(13,5)); PC(PGJ2/DiMe(9,3)); PC(PGJ2/DiMe(9,5)); PC(PGJ2/P-16:0); PC(PGJ2/P-18:0); PC(PGJ2/P-18:1(11Z)); PC(PGJ2/P-18:1(9Z)); PC(TXB2/14:0); PC(TXB2/14:1(9Z)); PC(TXB2/15:0); PC(TXB2/16:0); PC(TXB2/16:1(9Z)); PC(TXB2/17:0); PC(TXB2/18:0); PC(TXB2/18:1(11Z)); PC(TXB2/18:1(9Z)); PC(TXB2/18:2(9Z,12Z)); PC(TXB2/18:3(6Z,9Z,12Z)); PC(TXB2/18:3(9Z,12Z,15Z)); PC(TXB2/18:4(6Z,9Z,12Z,15Z)); PC(TXB2/20:0); PC(TXB2/20:1(11Z)); PC(TXB2/20:2(11Z,14Z)); PC(TXB2/20:3(5Z,8Z,11Z)); PC(TXB2/20:3(8Z,11Z,14Z)); PC(TXB2/20:4(5Z,8Z,11Z,14Z)); PC(TXB2/20:4(8Z,11Z,14Z,17Z)); PC(TXB2/20:5(5Z,8Z,11Z,14Z,17Z)); PC(TXB2/22:0); PC(TXB2/22:1(13Z)); PC(TXB2/22:2(13Z,16Z)); PC(TXB2/22:3(10Z,13Z,16Z)); PC(TXB2/22:4(7Z,10Z,13Z,16Z)); PC(TXB2/22:5(4Z,7Z,10Z,13Z,16Z)); PC(TXB2/22:5(7Z,10Z,13Z,16Z,19Z)); PC(TXB2/22:6(4Z,7Z,10Z,13Z,16Z,19Z)); PC(TXB2/24:0); PC(TXB2/24:1(15Z)); PC(TXB2/2:0); PC(TXB2/DiMe(11,3)); PC(TXB2/DiMe(11,5)); PC(TXB2/DiMe(13,5)); PC(TXB2/DiMe(9,3)); PC(TXB2/DiMe(9,5)); PC(TXB2/P-16:0); PC(TXB2/P-18:0); PC(TXB2/P-18:1(11Z)); PC(TXB2/P-18:1(9Z))

## Pathways
Glycerophospholipid metabolism (map00564)

## Gene Ontology
Biological process: phosphatidylcholine metabolic process; lipid catabolic process; organ morphogenesis; angiogenesis; cell death
Cellular component: integral to membrane; endoplasmic reticulum membrane
Component: membrane; organelle membrane; cell part; endoplasmic reticulum membrane
Function: lysophospholipase activity; hydrolase activity, acting on ester bonds; catalytic activity; hydrolase activity; carboxylesterase activity
Molecular function: lysophospholipase activity
Process: metabolic process; primary metabolic process; lipid metabolic process; organophosphate metabolic process; phospholipid metabolic process; phosphatidylcholine metabolic process; glycerophospholipid metabolic process

## References
PMID 15489334, PMID 18669648, PMID 18691976, PMID 17974005, PMID 15057824, PMID 19007248, PMID 9576844, PMID 1666291, PMID 15044461, PMID 18313024